Citrate cycle (TCA cycle) in Lactobacillus reuteri (strain JCM 1112)
Subsystem of Path2Models BMID000000141335, a genome-scale metabolic model of Lactobacillus reuteri (strain JCM 1112). It holds 17 reactions and 12 genes.
The model assigns no subsystems; reactions are grouped by the KEGG pathway of their KEGG reaction, so a group may be only a fragment of its pathway. Arrows are two-way because the pipeline did not curate directions.

reaction | equation | compartment | EC | gene rule | PMID
MNXR35686_i: Succinate:ubiquinone oxidoreductase | succinate(2-) + Ubiquinone ⇌ Ubiquinol + fumarate(2-) | intracellular | 1.3.5.1 | LAR_1439 | -
MNXR2338_i: (S)-malate hydro-lyase (fumarate-forming) | H2O + fumarate(2-) ⇌ (S)-malate | intracellular | 4.2.1.2 | LAR_1440 or MetaCyc_GHNR_1521_MONOMER | -
MNXR3464_i: (S)-malate:NAD+ oxidoreductase | H(+) + NADH(2-) + oxaloacetate ⇌ NAD(+) + (S)-malate | intracellular | 1.1.1.299, 1.1.1.37, 1.1.1.38 | MetaCyc_GHNR_1267_MONOMER | -
MNXR60456_i: enzyme N6-(dihydrolipoyl)lysine:NAD+ oxidoreductase | H(+) + NADH(2-) + Enzyme N6-(lipoyl)lysine ⇌ dihydrolipoylprotein + NAD(+) | intracellular | 1.8.1.4 | LAR_0611 or LAR_0608 or LAR_0609 or LAR_0610 | -
MNXR15075_i: acetyl-CoA:enzyme N6-(dihydrolipoyl)lysine S-acetyltransferase | dihydrolipoylprotein + acetyl-CoA(4-) ⇌ CoA + [Dihydrolipoyllysine-residue acetyltransferase] S-acetyldihydrolipoyllysine | intracellular | 2.3.1.12 | LAR_0610 or LAR_0608 or LAR_0609 or LAR_0611 | -
MNXR59470_i: R03270 | H(+) + [Dihydrolipoyllysine-residue acetyltransferase] S-acetyldihydrolipoyllysine + Thiamine diphosphate ⇌ 2-Hydroxyethyl-ThPP + Enzyme N6-(lipoyl)lysine | intracellular | 1.2.4.1 | LAR_0608 or LAR_0609 or LAR_0610 or LAR_0611 | -
MNXR59103_i: pyruvate:thiamin diphosphate acetaldehydetransferase (decarboxylating) | H(+) + H(+) + pyruvate + Thiamine diphosphate ⇌ CO(2) + 2-Hydroxyethyl-ThPP | intracellular | 1.2.4.1, 2.2.1.6, 4.1.1.1 | LAR_0608 or LAR_0609 or LAR_0126 or LAR_0610 or LAR_0611 or MetaCyc_GHNR_655_MONOMER or MetaCyc_GHNR_656_MONOMER | -
MNXR56605_i: pyruvate:ferredoxin 2-oxidoreductase (CoA-acetylating) | H(+) + CO(2) + reduced ferredoxin + acetyl-CoA(4-) ⇌ CoA + oxidized ferredoxin + pyruvate | intracellular | 1.2.7.-, 1.2.7.1 | LAR_0608 or LAR_0609 or LAR_0610 or LAR_0611 | -
MNXR3972_i: 2-oxoglutarate:ferredoxin oxidoreductase (decarboxylating) | 2 H(+) + CO(2) + 2 reduced ferredoxin + succinyl-CoA(5-) ⇌ CoA + 2 oxidized ferredoxin + 2-oxoglutarate | intracellular | 1.2.7.3 | LAR_0611 | -
MNXR59171_i: R00621 | 2 H(+) + 2-oxoglutarate + Thiamine diphosphate ⇌ CO(2) + 3-Carboxy-1-hydroxypropyl-ThPP | intracellular | 1.2.4.2 | LAR_0611 | -
MNXR59473_i: R03316 | [Dihydrolipoyllysine-residue succinyltransferase] S-succinyldihydrolipoyllysine + Thiamine diphosphate ⇌ 3-Carboxy-1-hydroxypropyl-ThPP + Enzyme N6-(lipoyl)lysine | intracellular | 1.2.4.2 | LAR_0611 | -
MNXR4383_i: ATP:oxaloacetate carboxy-lyase (transphosphorylating;phosphoenolpyruvate-forming) | CO(2) + ADP + phosphoenolpyruvate ⇌ ATP + oxaloacetate | intracellular | 4.1.1.49 | - | -
MNXR4112_i: Pyruvate:carbon-dioxide ligase (ADP-forming) | pyruvate + ATP + bicarbonate ⇌ H(+) + oxaloacetate + ADP + phosphate | intracellular | 6.4.1.1 | MetaCyc_GHNR_976_MONOMER | -
MNXR1298_i: acetyl-CoA:oxaloacetate C-acetyltransferase (thioester-hydrolysing) | H2O + acetyl-CoA(4-) + oxaloacetate ⇌ H(+) + CoA + citrate | intracellular | 2.3.3.1, 2.3.3.3, 4.1.3.7 | - | -
MNXR443_i: citrate hydro-lyase (cis-aconitate-forming) | H2O + cis-aconitate(3-) ⇌ citrate | intracellular | 4.2.1.3, 4.2.1.4 | - | -
MNXR5404_i: oxalosuccinate carboxy-lyase (2-oxoglutarate-forming) | H(+) + oxalatosuccinate(3-) ⇌ CO(2) + 2-oxoglutarate | intracellular | 1.1.1.41, 1.1.1.42, 4.1.1.- | - | -
MNXR15076_i: succinyl-CoA:enzyme N6-(dihydrolipoyl)lysine S-succinyltransferase | dihydrolipoylprotein + succinyl-CoA(5-) ⇌ CoA + [Dihydrolipoyllysine-residue succinyltransferase] S-succinyldihydrolipoyllysine | intracellular | 2.3.1.61 | LAR_0611 | -

Genes: LAR_0608, LAR_0609, LAR_0126, LAR_0610, LAR_0611, MetaCyc_GHNR_655_MONOMER, MetaCyc_GHNR_656_MONOMER, LAR_1440, MetaCyc_GHNR_1521_MONOMER, LAR_1439, MetaCyc_GHNR_976_MONOMER, MetaCyc_GHNR_1267_MONOMER